# Cardiolipin Biosynthesis CL(18:1(9Z)/18:0/18:1(9Z)/18:2(9Z,12Z)) (SMP0070853, PW071869)

Organism: Mus musculus
Category: Metabolic

## Summary
Cardiolipin (CL) is an important component of the inner mitochondrial membrane where it constitutes about 20% of the total lipid composition. It is essential for the optimal function of numerous enzymes that are involved in mitochondrial energy metabolism (Wikipedia). Cardiolipin biosynthesis occurs mainly in the mitochondria, but there also exists an alternative synthesis route for CDP-diacylglycerol that takes place in the endoplasmic reticulum. This second route may supplement this pathway. All membrane-localized enzymes are coloured dark green in the image. First, dihydroxyacetone phosphate (or glycerone phosphate) from glycolysis is used by the cytosolic enzyme glycerol-3-phosphate dehydrogenase [NAD(+)] to synthesize sn-glycerol 3-phosphate. Second, the mitochondrial outer membrane enzyme glycerol-3-phosphate acyltransferase esterifies an acyl-group to the sn-1 position of sn-glycerol 3-phosphate to form 1-acyl-sn-glycerol 3-phosphate (lysophosphatidic acid or LPA). Third, the enzyme 1-acyl-sn-glycerol-3-phosphate acyltransferase converts LPA into phosphatidic acid (PA or 1,2-diacyl-sn-glycerol 3-phosphate) by esterifying an acyl-group to the sn-2 position of the glycerol backbone. PA is then transferred to the inner mitochondrial membrane to continue cardiolipin synthesis. Fourth, magnesium-dependent phosphatidate cytidylyltransferase catalyzes the conversion of PA into CDP-diacylglycerol. Fifth, CDP-diacylglycerol--glycerol-3-phosphate 3-phosphatidyltransferase synthesizes phosphatidylglycerophosphate (PGP). Sixth, phosphatidylglycerophosphatase and protein-tyrosine phosphatase dephosphorylates PGP to form phosphatidylglycerol (PG). Last, cardiolipin synthase catalyzes the synthesis of cardiolipin by transferring a phosphatidyl group from a second CDP-diacylglycerol to PG. It requires a divalent metal cation cofactor.

## Steps
1. NADH + Dihydroxyacetone phosphate + Hydrogen Ion => NAD + Glycerol 3-phosphate; enzyme: Glycerol-3-phosphate dehydrogenase [NAD(+)], cytoplasmic (Gpd1)
2. Oleoyl-CoA + Glycerol 3-phosphate => Coenzyme A + LPA(18:1(9Z)/0:0); enzyme: Glycerol-3-phosphate acyltransferase 1, mitochondrial (Gpam)
3. LPA(18:1(9Z)/0:0) + Stearoyl-CoA => Coenzyme A + PA(18:1(9Z)/18:0); enzyme: 1-acyl-sn-glycerol-3-phosphate acyltransferase epsilon (Agpat5)
4. Transport: PA(18:1(9Z)/18:0) [Mitochondrial Outer Membrane] => PA(18:1(9Z)/18:0) [Mitochondrial Inner Membrane]
5. Cytidine triphosphate + PA(18:1(9Z)/18:0) => CDP-DG(18:1(9Z)/18:0) + Pyrophosphate; enzyme: Phosphatidate cytidylyltransferase 2 (Cds2); EC 2.7.7.41
6. CDP-DG(18:1(9Z)/18:0) + Glycerol 3-phosphate => Cytidine monophosphate + PGP(18:1(9Z)/18:0); enzyme: CDP-diacylglycerol--glycerol-3-phosphate 3-phosphatidyltransferase, mitochondrial (Pgs1); EC 2.7.8.5
7. Water + PGP(18:1(9Z)/18:0) => PG(18:1(9Z)/18:0) + Phosphate; enzyme: Phosphatidylglycerophosphatase and protein-tyrosine phosphatase 1 (Ptpmt1)
8. CDP-DG(18:1(9Z)/18:2(9Z,12Z)) + PG(18:1(9Z)/18:0) => Cytidine monophosphate + CL(18:1(9Z)/18:0/18:1(9Z)/18:2(9Z,12Z)); enzyme: Cardiolipin synthase (CMP-forming) (Crls1)

## Linked pathways
Glycolysis via Dihydroxyacetone phosphate

## Proteins
Glycerol-3-phosphate acyltransferase 1, mitochondrial (Gpam, Q61586); Phosphatidylglycerophosphatase and protein-tyrosine phosphatase 1 (Ptpmt1, Q66GT5); CDP-diacylglycerol--glycerol-3-phosphate 3-phosphatidyltransferase, mitochondrial (Pgs1, Q8BHF7); Phosphatidate cytidylyltransferase 2 (Cds2, Q99L43); 1-acyl-sn-glycerol-3-phosphate acyltransferase epsilon (Agpat5, Q9D1E8); Cardiolipin synthase (CMP-forming) (Crls1, Q80ZM8); Glycerol-3-phosphate dehydrogenase [NAD(+)], cytoplasmic (Gpd1, P13707)

## Metabolites
CDP-DG(18:1(9Z)/18:0); CDP-DG(18:1(9Z)/18:2(9Z,12Z)); CL(18:1(9Z)/18:0/18:1(9Z)/18:2(9Z,12Z)); Coenzyme A; Cytidine monophosphate; Cytidine triphosphate; Dihydroxyacetone phosphate; Glycerol 3-phosphate; Hydrogen Ion; LPA(18:1(9Z)/0:0); NAD; NADH; Oleoyl-CoA; PA(18:1(9Z)/18:0); PG(18:1(9Z)/18:0); PGP(18:1(9Z)/18:0); Phosphate; Pyrophosphate; Stearoyl-CoA; Water